Biosynthesis of unsaturated fatty acids - Acinetobacter sp. DUT-2
KEGG pathway acw01040
Organism: Acinetobacter sp. DUT-2 (Prokaryotes > Bacteria > other Gammaproteobacteria > Acinetobacter)
The steps and any description are KEGG's general ones. This genome's genes are matched to them by orthology.
Only part of this genome's gene assignments is listed here.
Class: Metabolism > Lipid metabolism

Reactions
* Palmitoyl-CoA => Hexadecanoic acid. Palmitoyl-CoA + H2O <=> CoA + Hexadecanoic acid (R01274, EC 3.1.2.2, 3.1.2.20, 3.1.2.-). Catalysed by acyl-CoA thioesterase I: A0J50_12510; acyl-CoA thioesterase II: A0J50_01945; acyl-CoA thioesterase: A0J50_02575.
* Stearoyl-CoA => Oleoyl-CoA. Stearoyl-CoA + 2 Ferrocytochrome b5 + Oxygen + 2 H+ <=> Oleoyl-CoA + 2 Ferricytochrome b5 + 2 H2O (R02222, EC 1.14.19.1). Catalysed by stearoyl-CoA desaturase (Delta-9 desaturase): A0J50_02825, A0J50_05990.
* Links Stearoyl-CoA and Oleoyl-CoA. Stearoyl-CoA + NADPH + H+ + Oxygen <=> Oleoyl-CoA + NADP+ + 2 H2O (R12048, EC 1.14.19.-). Catalysed by NADPH-dependent stearoyl-CoA 9-desaturase: A0J50_17485.
* Palmitoyl-CoA => Palmitoleoyl-CoA. Palmitoyl-CoA + 2 Ferrocytochrome b5 + Oxygen + 2 H+ <=> Palmitoleoyl-CoA + 2 Ferricytochrome b5 + 2 H2O (R12173, EC 1.14.19.1). Catalysed by stearoyl-CoA desaturase (Delta-9 desaturase): A0J50_02825, A0J50_05990.
